AGORA2 Enterococcus faecalis T16: Galactose metabolism
Organism: Enterococcus faecalis T16
10 reactions and 15 genes.

1. 6-phospho-beta-galactosidase, EC 3.2.1.85
   Water + Lactose 6-phosphate ⇌ 6-Phospho-D-galactose + D-glucose  (cytosol)

2. 6-phospho-beta-galactosidase, EC 3.2.1.85
   Water + Lactose 6-phosphate ⇌ 6-Phospho-D-galactose + beta D-glucose  (cytosol)
   Genes: UMG_RS05770

3. galactose-6-phosphate isomerase, EC 5.3.1.26
   6-Phospho-D-galactose ⇌ D-Tagatose 6-phosphate  (cytosol)
   Genes: UMG_RS05740 or UMG_RS05745

4. b-galactosidase, EC 3.2.1.23
   Water + Lactose → D-Galactose + D-glucose  (cytosol)
   Genes: UMG_RS11865

5. Galactokinase, EC 2.7.1.6
   ATP + D-Galactose → ADP + D-galactopyranose 1-phosphate + proton  (cytosol)
   Genes: UMG_RS08565

6. Galactose-1-Phosphate Uridylyltransferase, EC 2.7.7.10, 2.7.7.64
   D-galactopyranose 1-phosphate + proton + UTP ⇌ Diphosphate + UDP-D-galactose(2-)  (cytosol)
   Genes: UMG_RS08575 or UMG_RS15620

7. UDPglucose 4-Epimerase, EC 5.1.3.2
   UDPglucose ⇌ UDP-D-galactose(2-)  (cytosol)
   Genes: UMG_RS06430 or UMG_RS13005 or UMG_RS15625 or UMG_RS08570

8. UDPglucose-Hexose-1-Phosphate Uridylyltransferase, EC 2.7.7.12
   D-galactopyranose 1-phosphate + UDPglucose ⇌ D-Glucose 1-phosphate + UDP-D-galactose(2-)  (cytosol)

9. UTP-Glucose-1-Phosphate Uridylyltransferase, EC 2.7.7.9
   D-Glucose 1-phosphate + proton + UTP ⇌ Diphosphate + UDPglucose  (cytosol)
   Genes: UMG_RS11595

10. Tagatose-bisphosphate aldolase, EC 4.1.2.40
   D-Tagatose 1,6-biphosphate ⇌ Dihydroxyacetone phosphate + Glyceraldehyde 3-phosphate  (cytosol)
   Genes: UMG_RS11875 or UMG_RS06695 or UMG_RS05755

Genes: UMG_RS05770, UMG_RS05740, UMG_RS05745, UMG_RS08565, UMG_RS08575, UMG_RS15620, UMG_RS11595, UMG_RS11865, UMG_RS11875, UMG_RS06695, UMG_RS05755, UMG_RS06430, UMG_RS13005, UMG_RS15625, UMG_RS08570